One subsystem of AGORA2 Campylobacter coli 1957, a genome-scale metabolic model of Campylobacter coli 1957, version 2.01: 7 reactions and 5 genes.

- L-gamma-Glutamyl-L-amino acid <=> 5-oxoprolinate + L-2-Amino acid in the cytosol. (5-L-Glutamyl)-L-amino-acid 5-glutamyltransferase (cyclizing), encoded by FOC43_RS02485 [WP_002779070.1].
- L-cysteinylglycine + Water => L-cysteine + Glycine in the cytosol. Alanyl Aminopeptidase (Cys-Gly) (EC 3.4.11.1, 3.4.11.2, 3.4.11.23, 3.4.13.-, 3.4.13.18), encoded by CCO65_RS02640 or CCO65_RS05750 or CCO65_RS04115.
- ATP + L-cysteine + L-glutamate => ADP + gamma-L-Glutamyl-L-cysteine + proton + hydrogenphosphate in the cytosol. Gamma-Glutamylcysteine Synthetase (EC 6.3.2.2), no gene assigned.
- ATP + gamma-L-Glutamyl-L-cysteine + Glycine => ADP + Reduced glutathione + proton + hydrogenphosphate in the cytosol. Glutathione Synthetase (EC 6.3.2.3), no gene assigned.
- gamma-L-Glutamyl-L-cysteine => 5-oxoprolinate + L-cysteine in the cytosol. (5-L-Glutamyl)-L-Amino-Acid 5-Glutamyltransferase (Cyclizing) (EC 2.3.2.4), encoded by FOC43_RS02485 [WP_002779070.1].
- L-cysteinylglycine + L-glutamate => Reduced glutathione + Water in the cytosol. Gamma-glutamyltransferase (EC 2.3.2.2), no gene assigned.
- N1,N8-Bis(glutathionyl)spermidine + Hydroperoxide <=> Water + ROH + Trypanothione disulfide in the cytosol. trypanothione:hydroperoxide oxidoreductase, encoded by WP_002816809.1.

Genes: FOC43_RS02485, CCO65_RS02640, CCO65_RS05750, CCO65_RS04115, WP_002816809.1

Subsystem: Glutathione metabolism